One subsystem of AGORA2 Escherichia coli KTE103, a genome-scale metabolic model of Escherichia coli KTE103, version 2.01: 19 reactions and 13 genes.

reaction | equation | compartment | EC | gene rule | PMID
8-amino-7-oxononanoate synthase | L-alanine + proton + Pimeloyl-CoA ⇌ 8-Amino-7-oxononanoate + Carbon dioxide + Coenzyme A | cytosol | 2.3.1.47 | - | -
adenosylmethionine-8-amino-7-oxononanoate transaminase | 8-Amino-7-oxononanoate + S-Adenosyl-L-methionine ⇌ S-Adenosyl-4-methylthio-2-oxobutanoate + 7,8-Diaminononanoate | cytosol | 2.6.1.62 | 1182702.3.1511.peg | -
dethiobiotin synthase | ATP + Carbon dioxide + 7,8-Diaminononanoate → ADP + Dethiobiotin + 3 proton + hydrogenphosphate | cytosol | 6.3.3.3 | 1182702.3.1515.peg or 1182702.3.2440.peg | -
Biotin synthase | S-Adenosyl-L-methionine + Dethiobiotin + Sulfur → Biotin + 5-Deoxyadenosine + proton + L-methionine | cytosol | 2.8.1.6 | 1182702.3.1512.peg | -
Biotin-amide amidohydrolase | Biotin amide + Water ⇌ Biotin + Ammonium | cytosol | - | WP_001298964.1 or A1WQ_RS23230 | -
Biotin sulfoxide reductase | d-biotin d-sulfoxide + proton + Nicotinamide adenine dinucleotide - reduced → Biotin + Water + Nicotinamide adenine dinucleotide | cytosol | 1.-.-.- | WP_000013950.1 or A1WQ_RS02410 | -
Biotin sulfoxide reductase | d-biotin d-sulfoxide + proton + Nicotinamide adenine dinucleotide phosphate - reduced → Biotin + Water + Nicotinamide adenine dinucleotide phosphate | cytosol | 1.-.-.- | WP_000013950.1 or A1WQ_RS02410 | -
biotin-carboxyl-carrier-protein:carbon-dioxide ligase (ADP-forming) | Holocarboxylase (biotin covalent bound to Lys residue of apoC) + ATP + Bicarbonate → ADP + Carboxybiotin-carboxyl-carrier protein + proton + hydrogenphosphate | cytosol | - | (unknown gene and A1WQ_RS03835 and A1WQ_RS03830 and A1WQ_RS23150) or WP_000815566.1 | -
Biotinidase (Biotin) | Biocytin + Water → Biotin + L-lysine | cytosol | 3.5.1.12 | A1WQ_RS23230 or WP_001298964.1 | -
Malonyl-CoA methyltransferase BioC | S-Adenosyl-L-methionine + Malonyl-CoA → S-Adenosyl-L-homocysteine + Malonyl-CoA methyl ester | cytosol | 2.1.1.197 | - | -
Malonyl-CoA condensation catalyzed by FabH | proton + Malonyl-[acyl-carrier protein] + Malonyl-CoA methyl ester → 3-ketoglutaryl-ACP methyl ester + Carbon dioxide + Coenzyme A | cytosol | - | - | -
3-ketoacyl-ACP-reductase (FabG) | 3-ketoglutaryl-ACP methyl ester + proton + Nicotinamide adenine dinucleotide phosphate - reduced → 3-hydroxyglutaryl-ACP methyl ester + Nicotinamide adenine dinucleotide phosphate | cytosol | - | - | -
3-hydroxyacyl-ACP-dehydratase (FabZ) | 3-hydroxyglutaryl-ACP methyl ester → Enoylglutaryl-ACP methyl ester + Water | cytosol | - | - | -
Enoyl-ACP-reductase (FabI) | Enoylglutaryl-ACP methyl ester + proton + Nicotinamide adenine dinucleotide phosphate - reduced → Glutaryl-ACP methyl ester + Nicotinamide adenine dinucleotide phosphate | cytosol | - | - | -
Glutaryl-ACP condensation catalyzed by FabB or FabF | Glutaryl-ACP methyl ester + proton + Malonyl-[acyl-carrier protein] → 3-ketopimeloyl-ACP methyl ester + acyl carrier protein + Carbon dioxide | cytosol | - | - | -
3-ketoacyl-ACP-reductase (FabG) | 3-ketopimeloyl-ACP methyl ester + proton + Nicotinamide adenine dinucleotide phosphate - reduced → 3-hydroxypimeloyl-ACP methyl ester + Nicotinamide adenine dinucleotide phosphate | cytosol | - | - | -
3-hydroxyacyl-ACP-dehydratase (FabZ) | 3-hydroxypimeloyl-ACP methyl ester → Enoylpimeloyl-ACP methyl ester + Water | cytosol | - | - | -
Enoyl-ACP-reductase (FabI) | Enoylpimeloyl-ACP methyl ester + proton + Nicotinamide adenine dinucleotide phosphate - reduced → Nicotinamide adenine dinucleotide phosphate + Pimeloyl-ACP methyl ester | cytosol | - | - | -
Cleavage of ester from pimeloyl-ACP methyl ester (BioH) | Water + Pimeloyl-ACP methyl ester → proton + methanol + Pimeloyl-ACP | cytosol | 3.1.1.85 | 1182702.3.4555_4.peg | -

Subsystem: Biotin metabolism